Zeatin biosynthesis in Mycobacterium leprae (strain TN)
Subsystem of Path2Models BMID000000142004, a genome-scale metabolic model of Mycobacterium leprae (strain TN). It holds 1 reaction and 1 gene.
The model assigns no subsystems; reactions are grouped by the KEGG pathway of their KEGG reaction, so a group may be only a fragment of its pathway. Arrows are two-way because the pipeline did not curate directions.

- Dimethylallyl diphosphate + polynucleotide ⇌ diphosphate(3-) + tRNA containing 6-isopentenyladenosine in the intracellular. delta2-isopentenyl-diphosphate:tRNA isopentenyltransferase (EC 2.5.1.75, 2.5.1.8), encoded by ML0995.